Metabolic pathways - Streptomyces paludis (part 3 of 9)
KEGG pathway spad01100
Organism: Streptomyces paludis (Prokaryotes > Bacteria > Actinomycetota > Streptomyces)
The steps and any description are KEGG's general ones. This genome's genes are matched to them by orthology.
Only part of this genome's gene assignments is listed here.

## GABA (gamma-Aminobutyrate) shunt (module M00027, complete in this genome)
3) Succinate semialdehyde <=> Succinate. Succinate semialdehyde + NAD+ + H2O <=> Succinate + NADH + H+ (R00713, EC 1.2.1.16). Catalysed by succinate-semialdehyde dehydrogenase / glutarate-semialdehyde dehydrogenase: DVK44_21365, DVK44_31220. Alternatively: Succinate semialdehyde + NADP+ + H2O <=> Succinate + NADPH + H+ (R00714, EC 1.2.1.16, 1.2.1.79). Catalysed by succinate-semialdehyde dehydrogenase / glutarate-semialdehyde dehydrogenase: DVK44_21365, DVK44_31220.

## Methionine degradation (module M00035, complete in this genome)
1) L-Methionine <=> S-Adenosyl-L-methionine. Orthophosphate + Diphosphate + S-Adenosyl-L-methionine <=> ATP + L-Methionine + H2O (R00177, EC 2.5.1.6). Catalysed by S-adenosylmethionine synthetase: DVK44_03215, DVK44_18495.
2) S-Adenosyl-L-methionine <=> S-Adenosyl-L-homocysteine. S-Adenosyl-L-methionine + DNA cytosine <=> S-Adenosyl-L-homocysteine + 5-Methylcytosine in DNA (R04858, EC 2.1.1.37). Catalysed by DNA (cytosine-5)-methyltransferase 1: dcm (DVK44_18940), DVK44_27165, DVK44_29420.
3) S-Adenosyl-L-homocysteine <=> L-Homocysteine. S-Adenosyl-L-homocysteine + H2O <=> Adenosine + L-Homocysteine (R00192, EC 3.13.2.1). Catalysed by adenosylhomocysteinase: DVK44_11130.
4) L-Serine + L-Homocysteine <=> L-Cystathionine. L-Serine + L-Homocysteine <=> L-Cystathionine + H2O (R01290, EC 4.2.1.22). Catalysed by cystathionine beta-synthase: DVK44_21255.

## Adenine ribonucleotide biosynthesis, IMP => ADP,ATP (module M00049, complete in this genome)
1) IMP <=> N6-(1,2-Dicarboxyethyl)-AMP. GTP + IMP + L-Aspartate <=> GDP + Orthophosphate + N6-(1,2-Dicarboxyethyl)-AMP (R01135, EC 6.3.4.4). Catalysed by adenylosuccinate synthase: DVK44_18395.
2) N6-(1,2-Dicarboxyethyl)-AMP <=> AMP. N6-(1,2-Dicarboxyethyl)-AMP <=> Fumarate + AMP (R01083, EC 4.3.2.2). Catalysed by adenylosuccinate lyase: DVK44_02155.
3) AMP <=> ADP. ATP + AMP <=> 2 ADP (R00127, EC 2.7.4.3). Catalysed by adenylate kinase: DVK44_11875.
4) ADP <=> ATP. ATP + NDP <=> ADP + Nucleoside triphosphate (R00331, EC 2.7.4.6). Catalysed by nucleoside-diphosphate kinase: DVK44_09150.

## UDP-Glc biosynthesis, Glc => UDP-Glc (module M00549, complete in this genome)
1) alpha-D-Glucose <=> alpha-D-Glucose 6-phosphate. Reaction R01786 (DVK44_01320, DVK44_06565, DVK44_19195, DVK44_29230), as in step 1 of module M00001. Alternatively: Reaction R02189 (DVK44_23010), as in step 1 of module M00001.
2) alpha-D-Glucose 6-phosphate <=> D-Glucose 1-phosphate. D-Glucose 1-phosphate <=> alpha-D-Glucose 6-phosphate (R00959, EC 5.4.2.2). Catalysed by phosphoglucomutase: DVK44_31425.
3) D-Glucose 1-phosphate <=> UDP-glucose. UTP + D-Glucose 1-phosphate <=> Diphosphate + UDP-glucose (R00289, EC 2.7.7.9). Catalysed by UTP--glucose-1-phosphate uridylyltransferase: galU (DVK44_20240).

## Glycine cleavage system (module M00621, complete in this genome)
1) Glycine + Lipoylprotein <=> [Protein]-S8-aminomethyldihydrolipoyllysine + CO2 (R03425, EC 1.4.4.2). Catalysed by glycine cleavage system P protein (glycine dehydrogenase): gcvP (DVK44_02835).
2) [Protein]-S8-aminomethyldihydrolipoyllysine + Tetrahydrofolate <=> Dihydrolipoylprotein + 5,10-Methylenetetrahydrofolate + Ammonia (R04125, EC 2.1.2.10). Catalysed by glycine cleavage system T protein (aminomethyltransferase): gcvT (DVK44_25295).
3) Dihydrolipoylprotein <=> Lipoylprotein. Dihydrolipoylprotein + NAD+ <=> Lipoylprotein + NADH + H+ (R03815, EC 1.8.1.4). Catalysed by dihydrolipoyl dehydrogenase: lpdA.
4) From the substrate of step 2: Glycine + Tetrahydrofolate <=> Ammonia + 5,10-Methylenetetrahydrofolate. Glycine + Tetrahydrofolate + NAD+ <=> 5,10-Methylenetetrahydrofolate + Ammonia + CO2 + NADH + H+ (R01221, EC 1.4.1.27). Catalysed by glycine cleavage system P protein (glycine dehydrogenase): gcvP; dihydrolipoyl dehydrogenase: lpdA; glycine cleavage system T protein (aminomethyltransferase): gcvT; glycine cleavage system H protein: gcvH (DVK44_25290).

## Galactose degradation, Leloir pathway, galactose => alpha-D-glucose-1P (module M00632, complete in this genome)
1) D-Galactose <=> alpha-D-Galactose (R10619, EC 5.1.3.3). Catalysed by aldose 1-epimerase: DVK44_08020, DVK44_18270, DVK44_35315.
2) alpha-D-Galactose <=> alpha-D-Galactose 1-phosphate. ATP + alpha-D-Galactose <=> ADP + alpha-D-Galactose 1-phosphate (R01092, EC 2.7.1.6). Catalysed by galactokinase: galK (DVK44_20980).
3) alpha-D-Galactose 1-phosphate + UDP-glucose <=> UDP-alpha-D-galactose + D-Glucose 1-phosphate. UDP-glucose + alpha-D-Galactose 1-phosphate <=> D-Glucose 1-phosphate + UDP-alpha-D-galactose (R00955, EC 2.7.7.12). Catalysed by UDPglucose--hexose-1-phosphate uridylyltransferase: galT (DVK44_20990).
4) UDP-alpha-D-galactose <=> UDP-glucose. UDP-glucose <=> UDP-alpha-D-galactose (R00291, EC 5.1.3.2). Catalysed by UDP-glucose 4-epimerase: galE (DVK44_09080), DVK44_13000, galE (DVK44_20985), galE (DVK44_30795).

## Leucine biosynthesis, 2-oxoisovalerate => 2-oxoisocaproate (module M00432, complete in this genome)
1) 3-Methyl-2-oxobutanoic acid + Acetyl-CoA <=> alpha-Isopropylmalate. alpha-Isopropylmalate + CoA <=> Acetyl-CoA + 3-Methyl-2-oxobutanoic acid + H2O (R01213, EC 2.3.3.13). Catalysed by 2-isopropylmalate synthase: DVK44_02780, leuA (DVK44_08725), DVK44_25615.
2) alpha-Isopropylmalate => (2R,3S)-3-Isopropylmalate. alpha-Isopropylmalate <=> 2-Isopropylmaleate + H2O (R03968, EC 4.2.1.33). Catalysed by 3-isopropylmalate/(R)-2-methylmalate dehydratase large subunit: leuC (DVK44_25735); 3-isopropylmalate/(R)-2-methylmalate dehydratase small subunit: leuD (DVK44_25740). Then: (2R,3S)-3-Isopropylmalate <=> 2-Isopropylmaleate + H2O (R04001, EC 4.2.1.33). Catalysed by 3-isopropylmalate/(R)-2-methylmalate dehydratase large subunit: leuC; 3-isopropylmalate/(R)-2-methylmalate dehydratase small subunit: leuD.
3) (2R,3S)-3-Isopropylmalate <=> 4-Methyl-2-oxopentanoate. (2R,3S)-3-Isopropylmalate + NAD+ <=> (2S)-2-Isopropyl-3-oxosuccinate + NADH + H+ (R04426, EC 1.1.1.85). Catalysed by 3-isopropylmalate dehydrogenase: DVK44_25605. Then: 4-Methyl-2-oxopentanoate + CO2 <=> (2S)-2-Isopropyl-3-oxosuccinate (R01652). Non-enzymatic.

## dTDP-L-Rha biosynthesis, Glc-1P => dTDP-L-Rha (module M00793, complete in this genome)
1) D-Glucose 1-phosphate <=> dTDP-glucose. dTTP + D-Glucose 1-phosphate <=> Diphosphate + dTDP-glucose (R02328, EC 2.7.7.24). Catalysed by glucose-1-phosphate thymidylyltransferase: DVK44_09010.
2) dTDP-glucose <=> dTDP-4-oxo-6-deoxy-D-glucose. dTDP-glucose <=> dTDP-4-oxo-6-deoxy-D-glucose + H2O (R06513, EC 4.2.1.46). Catalysed by dTDP-glucose 4,6-dehydratase: rfbB (DVK44_09005), DVK44_34145.
3) dTDP-4-oxo-6-deoxy-D-glucose <=> dTDP-4-dehydro-beta-L-rhamnose (R06514, EC 5.1.3.13). Catalysed by dTDP-4-dehydrorhamnose 3,5-epimerase: rfbC (DVK44_08990).
4) dTDP-4-dehydro-beta-L-rhamnose <=> dTDP-L-rhamnose. dTDP-L-rhamnose + NADP+ <=> dTDP-4-dehydro-beta-L-rhamnose + NADPH + H+ (R02777, EC 1.1.1.133). Catalysed by dTDP-4-dehydrorhamnose reductase: rfbD (DVK44_09000).

## Lipoic acid biosynthesis, plants and bacteria, octanoyl-ACP => dihydrolipoyl-E2/H (module M00881, complete in this genome)
1) Octanoyl-[acp] <=> [Lipoyl-carrier protein E2]-N6-octanoyl-L-lysine. Octanoyl-[acp] + Lipoyl-carrier protein E2 <=> [Lipoyl-carrier protein E2]-N6-octanoyl-L-lysine + Acyl-carrier protein (R12427, EC 2.3.1.181). Catalysed by lipoyl(octanoyl) transferase: DVK44_06895.
2) [Lipoyl-carrier protein E2]-N6-octanoyl-L-lysine <=> Enzyme N6-(dihydrolipoyl)lysine. [Lipoyl-carrier protein E2]-N6-octanoyl-L-lysine + [Fe-S] cluster scaffold protein carrying a [4Fe-4S]2+ cluster + 2 S-Adenosyl-L-methionine + 2 Reduced [2Fe-2S] ferredoxin + 8 H+ <=> Enzyme N6-(dihydrolipoyl)lysine + [Fe-S] cluster scaffold protein + 2 Hydrogen sulfide + 4 Fe2+ + 2 L-Methionine + 2 5'-Deoxyadenosine + 2 Oxidized [2Fe-2S] ferredoxin (R12423, EC 2.8.1.8). Catalysed by lipoyl synthase: lipA (DVK44_06900).
3) From the substrate of step 1: Octanoyl-[acp] <=> [Glycine cleavage system H]-N6-octanoyl-L-lysine. Octanoyl-[acp] + Glycine cleavage system H <=> [Glycine cleavage system H]-N6-octanoyl-L-lysine + Acyl-carrier protein (R12428, EC 2.3.1.181). Catalysed by lipoyl(octanoyl) transferase: DVK44_06895.
4) [Glycine cleavage system H]-N6-octanoyl-L-lysine <=> Dihydrolipoylprotein. [Glycine cleavage system H]-N6-octanoyl-L-lysine + [Fe-S] cluster scaffold protein carrying a [4Fe-4S]2+ cluster + 2 S-Adenosyl-L-methionine + 2 Reduced [2Fe-2S] ferredoxin + 8 H+ <=> Dihydrolipoylprotein + [Fe-S] cluster scaffold protein + 2 Hydrogen sulfide + 4 Fe2+ + 2 L-Methionine + 2 5'-Deoxyadenosine + 2 Oxidized [2Fe-2S] ferredoxin (R12424, EC 2.8.1.8). Catalysed by lipoyl synthase: lipA.

## Proline metabolism (module M00972, complete in this genome)
1) L-Ornithine <=> L-Glutamate 5-semialdehyde. L-Ornithine + 2-Oxoglutarate <=> L-Glutamate 5-semialdehyde + L-Glutamate (R00667, EC 2.6.1.13). Catalysed by ornithine--oxo-acid transaminase: rocD (DVK44_21705), DVK44_30870, rocD (DVK44_35400).
2) L-Glutamate 5-semialdehyde <=> (S)-1-Pyrroline-5-carboxylate. L-Glutamate 5-semialdehyde <=> (S)-1-Pyrroline-5-carboxylate + H2O (R03314). Non-enzymatic.
3) (S)-1-Pyrroline-5-carboxylate <=> L-Proline. L-Proline + NAD+ <=> (S)-1-Pyrroline-5-carboxylate + NADH + H+ (R01248, EC 1.5.1.2). Catalysed by pyrroline-5-carboxylate reductase: proC (DVK44_13060). Alternatively: L-Proline + NADP+ <=> (S)-1-Pyrroline-5-carboxylate + NADPH + H+ (R01251, EC 1.5.1.2). Catalysed by pyrroline-5-carboxylate reductase: proC.
4) L-Proline <=> (S)-1-Pyrroline-5-carboxylate. L-Proline + Quinone <=> (S)-1-Pyrroline-5-carboxylate + Hydroquinone (R01253, EC 1.5.5.2). Catalysed by proline dehydrogenase: DVK44_25585.

## Thiamine salvage pathway, HMP/HET => TMP (module M00899, complete in this genome)
1) 5-(2-Hydroxyethyl)-4-methylthiazole <=> 4-Methyl-5-(2-phosphooxyethyl)thiazole. ATP + 5-(2-Hydroxyethyl)-4-methylthiazole <=> ADP + 4-Methyl-5-(2-phosphooxyethyl)thiazole (R04448, EC 2.7.1.50). Catalysed by hydroxyethylthiazole kinase: DVK44_33160.
2) New starting compound: 4-Amino-5-hydroxymethyl-2-methylpyrimidine <=> 4-Amino-2-methyl-5-(phosphooxymethyl)pyrimidine. ATP + 4-Amino-5-hydroxymethyl-2-methylpyrimidine <=> ADP + 4-Amino-2-methyl-5-(phosphooxymethyl)pyrimidine (R03471, EC 2.7.1.49). Catalysed by hydroxymethylpyrimidine/phosphomethylpyrimidine kinase: thiD (DVK44_25795).
3) 4-Amino-2-methyl-5-(phosphooxymethyl)pyrimidine <=> 4-Amino-5-hydroxymethyl-2-methylpyrimidine diphosphate. ATP + 4-Amino-2-methyl-5-(phosphooxymethyl)pyrimidine <=> ADP + 4-Amino-5-hydroxymethyl-2-methylpyrimidine diphosphate (R04509, EC 2.7.4.7). Catalysed by hydroxymethylpyrimidine/phosphomethylpyrimidine kinase: thiD.
4) 4-Amino-5-hydroxymethyl-2-methylpyrimidine diphosphate + 4-Methyl-5-(2-phosphooxyethyl)thiazole <=> Thiamin monophosphate. 4-Amino-5-hydroxymethyl-2-methylpyrimidine diphosphate + 4-Methyl-5-(2-phosphooxyethyl)thiazole <=> Diphosphate + Thiamin monophosphate (R03223, EC 2.5.1.3). Catalysed by thiamine-phosphate pyrophosphorylase: DVK44_06465.

## Serine biosynthesis, glycerate-3P => serine (module M00020, complete in this genome)
1) 3-Phospho-D-glycerate <=> 3-Phosphonooxypyruvate. 3-Phospho-D-glycerate + NAD+ <=> 3-Phosphonooxypyruvate + NADH + H+ (R01513, EC 1.1.1.95). Catalysed by D-3-phosphoglycerate dehydrogenase / 2-oxoglutarate reductase: DVK44_01060, DVK44_25565, DVK44_32045.
2) 3-Phosphonooxypyruvate <=> O-Phospho-L-serine. O-Phospho-L-serine + 2-Oxoglutarate <=> 3-Phosphonooxypyruvate + L-Glutamate (R04173, EC 2.6.1.52). Catalysed by phosphoserine aminotransferase: serC (DVK44_19600).
3) O-Phospho-L-serine <=> L-Serine. O-Phospho-L-serine + H2O <=> L-Serine + Orthophosphate (R00582, EC 3.1.3.3). Catalysed by phosphoserine phosphatase: serB (DVK44_05075), DVK44_15365.

## C10-C20 isoprenoid biosynthesis, bacteria (module M00364, complete in this genome)
1) Dimethylallyl diphosphate + Isopentenyl diphosphate <=> Geranyl diphosphate. Dimethylallyl diphosphate + Isopentenyl diphosphate <=> Diphosphate + Geranyl diphosphate (R01658, EC 2.5.1.1). Catalysed by geranylgeranyl diphosphate synthase, type I: DVK44_09720, DVK44_10555, DVK44_17730, DVK44_19850, DVK44_23860, DVK44_30850.
2) Geranyl diphosphate + Isopentenyl diphosphate <=> trans,trans-Farnesyl diphosphate. Geranyl diphosphate + Isopentenyl diphosphate <=> Diphosphate + trans,trans-Farnesyl diphosphate (R02003, EC 2.5.1.10). Catalysed by geranylgeranyl diphosphate synthase, type I: DVK44_09720, DVK44_10555, DVK44_17730, DVK44_19850, DVK44_23860, DVK44_30850.
3) trans,trans-Farnesyl diphosphate + Isopentenyl diphosphate <=> Geranylgeranyl diphosphate. trans,trans-Farnesyl diphosphate + Isopentenyl diphosphate <=> Diphosphate + Geranylgeranyl diphosphate (R02061, EC 2.5.1.29). Catalysed by geranylgeranyl diphosphate synthase, type I: DVK44_09720, DVK44_10555, DVK44_17730, DVK44_19850, DVK44_23860, DVK44_30850.

## Proline biosynthesis, glutamate => proline (module M00015, complete in this genome)
1) L-Glutamate <=> L-Glutamyl 5-phosphate. ATP + L-Glutamate <=> ADP + L-Glutamyl 5-phosphate (R00239, EC 2.7.2.11). Catalysed by glutamate 5-kinase: DVK44_08980.
2) L-Glutamyl 5-phosphate <=> L-Glutamate 5-semialdehyde. L-Glutamate 5-semialdehyde + Orthophosphate + NADP+ <=> L-Glutamyl 5-phosphate + NADPH + H+ (R03313, EC 1.2.1.41). Catalysed by glutamate-5-semialdehyde dehydrogenase: DVK44_08970.
3) L-Glutamate 5-semialdehyde <=> (S)-1-Pyrroline-5-carboxylate. L-Glutamate 5-semialdehyde <=> (S)-1-Pyrroline-5-carboxylate + H2O (R03314). Non-enzymatic.
4) (S)-1-Pyrroline-5-carboxylate <=> L-Proline. Reaction R01251 (proC), as in step 3 of module M00972.

## Propanoyl-CoA metabolism, propanoyl-CoA => succinyl-CoA (module M00741, complete in this genome)
1) Propanoyl-CoA <=> (S)-Methylmalonyl-CoA. ATP + Propanoyl-CoA + HCO3- <=> ADP + Orthophosphate + (S)-Methylmalonyl-CoA (R01859, EC 6.4.1.3). Catalysed by acetyl-CoA/propionyl-CoA/long-chain acyl-CoA carboxylase, biotin carboxylase, biotin carboxyl carrier protein: DVK44_22315; propionyl-CoA/long-chain acyl-CoA carboxylase carboxyl transferase subunit: DVK44_22350; acyl-CoA carboxylase epsilon subunit: DVK44_22345.
2) (S)-Methylmalonyl-CoA <=> (R)-Methylmalonyl-CoA. (R)-Methylmalonyl-CoA <=> (S)-Methylmalonyl-CoA (R02765, EC 5.1.99.1). Catalysed by methylmalonyl-CoA/ethylmalonyl-CoA epimerase: mce (DVK44_24650).
3) (R)-Methylmalonyl-CoA <=> Succinyl-CoA (R00833, EC 5.4.99.2). Catalysed by methylmalonyl-CoA mutase: DVK44_02350, DVK44_02355.

## Pyruvate oxidation, pyruvate => acetyl-CoA (module M00307, complete in this genome)
1) Pyruvate + Thiamin diphosphate => 2-(alpha-Hydroxyethyl)thiamine diphosphate. Pyruvate + Thiamin diphosphate <=> 2-(alpha-Hydroxyethyl)thiamine diphosphate + CO2 (R00014, EC 1.2.4.1, 2.2.1.6). Catalysed by pyruvate dehydrogenase E1 component: aceE (DVK44_06860), aceE (DVK44_07925); acetolactate synthase I/II/III large subunit: DVK44_09960, DVK44_25550, DVK44_33600, DVK44_34570; acetolactate synthase I/III small subunit: DVK44_25555.
2) 2-(alpha-Hydroxyethyl)thiamine diphosphate + Enzyme N6-(lipoyl)lysine <=> [Dihydrolipoyllysine-residue acetyltransferase] S-acetyldihydrolipoyllysine + Thiamin diphosphate (R03270, EC 1.2.4.1). Catalysed by pyruvate dehydrogenase E1 component: aceE.
3) [Dihydrolipoyllysine-residue acetyltransferase] S-acetyldihydrolipoyllysine => Acetyl-CoA + Enzyme N6-(dihydrolipoyl)lysine. Acetyl-CoA + Enzyme N6-(dihydrolipoyl)lysine <=> CoA + [Dihydrolipoyllysine-residue acetyltransferase] S-acetyldihydrolipoyllysine (R02569, EC 2.3.1.12). Catalysed by pyruvate dehydrogenase E2 component (dihydrolipoyllysine-residue acetyltransferase): sucB (DVK44_06850).
Alternative to steps 1-3: Pyruvate <=> Acetyl-CoA. Pyruvate + CoA + NAD+ <=> Acetyl-CoA + CO2 + NADH + H+ (R00209, EC 1.2.1.104). Catalysed by pyruvate dehydrogenase E1 component: aceE; dihydrolipoyl dehydrogenase: lpdA; pyruvate dehydrogenase E2 component (dihydrolipoyllysine-residue acetyltransferase): sucB. Alternatively: 2 Reduced ferredoxin + Acetyl-CoA + CO2 + 2 H+ <=> 2 Oxidized ferredoxin + Pyruvate + CoA (R01196, EC 1.2.7.11). Catalysed by 2-oxoglutarate/2-oxoacid ferredoxin oxidoreductase subunit alpha: DVK44_12315; 2-oxoglutarate/2-oxoacid ferredoxin oxidoreductase subunit beta: DVK44_12320.
4) Enzyme N6-(dihydrolipoyl)lysine <=> Enzyme N6-(lipoyl)lysine. Reaction R07618 (lpdA), as in step 6 of module M00009.

## Phosphatidylethanolamine (PE) biosynthesis, PA => PS => PE (module M00093, complete in this genome)
1) Phosphatidate <=> CDP-diacylglycerol. CTP + Phosphatidate <=> Diphosphate + CDP-diacylglycerol (R01799, EC 2.7.7.41). Catalysed by phosphatidate cytidylyltransferase: DVK44_26030.
2) CDP-diacylglycerol <=> Phosphatidylserine. CDP-diacylglycerol + L-Serine <=> CMP + Phosphatidylserine (R01800, EC 2.7.8.8). Catalysed by CDP-diacylglycerol---serine O-phosphatidyltransferase: pssA (DVK44_29720).
3) Phosphatidylserine <=> Phosphatidylethanolamine. Phosphatidylserine <=> Phosphatidylethanolamine + CO2 (R02055, EC 4.1.1.65). Catalysed by phosphatidylserine decarboxylase: DVK44_29725.

## GABA biosynthesis, eukaryotes, putrescine => GABA (module M00135, complete in this genome)
1) Putrescine <=> N-Acetylputrescine. Reaction R01156.
2) N-Acetylputrescine <=> N4-Acetylaminobutanal. N-Acetylputrescine + H2O + Oxygen <=> N4-Acetylaminobutanal + Ammonia + Hydrogen peroxide (R04025, EC 1.4.3.4). Catalysed by monoamine oxidase: DVK44_05875.
3) N4-Acetylaminobutanal <=> 4-Acetamidobutanoate. N4-Acetylaminobutanal + NAD+ + H2O <=> 4-Acetamidobutanoate + NADH + H+ (R05050, EC 1.2.1.3). Catalysed by aldehyde dehydrogenase (NAD+): DVK44_13440, DVK44_22240.
4) 4-Acetamidobutanoate <=> 4-Aminobutanoate. Reaction R01987.

## Phosphate acetyltransferase-acetate kinase pathway, acetyl-CoA => acetate (module M00579, complete in this genome)
1) Acetyl-CoA <=> Acetyl phosphate. Acetyl-CoA + Orthophosphate <=> CoA + Acetyl phosphate (R00230, EC 2.3.1.8). Catalysed by phosphate acetyltransferase: DVK44_24805.
2) Acetyl phosphate <=> Acetate. ATP + Acetate <=> ADP + Acetyl phosphate (R00315, EC 2.7.2.1). Catalysed by acetate kinase: DVK44_24800.

## Reductive citrate cycle (Arnon-Buchanan cycle) (module M00173, partly present)
1) Acetyl-CoA <=> Pyruvate. Reaction R01196 (DVK44_12315, DVK44_12320), as in the alternative to steps 1-3 of module M00307.
2) Pyruvate <=> Phosphoenolpyruvate. ATP + Pyruvate + Orthophosphate <=> AMP + Phosphoenolpyruvate + Diphosphate (R00206, EC 2.7.9.1). Catalysed by pyruvate, orthophosphate dikinase: DVK44_08520, DVK44_17360.
3) Phosphoenolpyruvate <=> Oxaloacetate. Orthophosphate + Oxaloacetate <=> H2O + Phosphoenolpyruvate + CO2 (R00345, EC 4.1.1.31). Catalysed by phosphoenolpyruvate carboxylase: DVK44_20900.
4) Oxaloacetate <=> (S)-Malate. Reaction R00342 (DVK44_21545), as in step 10 of module M00009.
5) (S)-Malate <=> Fumarate. Reaction R01082 (DVK44_22965, DVK44_22960), as in step 9 of module M00009.
6) Fumarate <=> Succinate. Reaction R02164 (DVK44_21795, DVK44_23085, DVK44_31740, DVK44_21790, DVK44_23080, DVK44_31745, sdhC, DVK44_31735, DVK44_21800), as in step 8 of module M00009.
7) Succinate <=> Succinyl-CoA. Reaction R00405 (DVK44_21495, DVK44_21490), as in step 7 of module M00009.
8) Succinyl-CoA <=> 2-Oxoglutarate. Reaction R01197 (DVK44_12315, DVK44_12320), as in the alternative to steps 4-5 of module M00009.
9) 2-Oxoglutarate <=> Isocitrate. Reaction R00267 (DVK44_01595), as in step 3 of module M00009.
10) Isocitrate <=> cis-Aconitate. Reaction R01900 (acnA), as in step 2 of module M00009.
11) cis-Aconitate <=> Citrate. Reaction R01325 (acnA), as in step 2 of module M00009.
12) Citrate <=> (3S)-Citryl-CoA. Reaction R01322.
13) (3S)-Citryl-CoA <=> Oxaloacetate + Acetyl-CoA. Reaction R00354.

## Cobalamin biosynthesis, aerobic, uroporphyrinogen III => precorrin 2 => cobyrinate a,c-diamide (module M00925, partly present)
1) Uroporphyrinogen III <=> Precorrin 2. Reaction R03194 (cobA, DVK44_12955), as in step 6 of module M00846.
2) Precorrin 2 <=> Precorrin 3A. S-Adenosyl-L-methionine + Precorrin 2 <=> S-Adenosyl-L-homocysteine + Precorrin 3A + H+ (R03948, EC 2.1.1.130). Catalysed by precorrin-2 C20-methyltransferase / precorrin-3B C17-methyltransferase: DVK44_12800.
3) Precorrin 3A <=> Precorrin 3B. Precorrin 3A + Oxygen + NADH + H+ <=> Precorrin 3B + NAD+ + H2O (R05217, EC 1.14.13.83). Catalysed by precorrin-3B synthase: cobG (DVK44_12790).
4) Precorrin 3B <=> Precorrin 4. S-Adenosyl-L-methionine + Precorrin 3B <=> S-Adenosyl-L-homocysteine + Precorrin 4 (R05180, EC 2.1.1.131). Catalysed by precorrin-2 C20-methyltransferase / precorrin-3B C17-methyltransferase: DVK44_12800.
5) Precorrin 4 <=> Precorrin 5. S-Adenosyl-L-methionine + Precorrin 4 <=> S-Adenosyl-L-homocysteine + Precorrin 5 (R05181, EC 2.1.1.133). Catalysed by precorrin-4/cobalt-precorrin-4 C11-methyltransferase: cobM (DVK44_12815).
6) Precorrin 5 <=> Precorrin 6X. Precorrin 6X + Acetate + S-Adenosyl-L-homocysteine <=> Precorrin 5 + S-Adenosyl-L-methionine + H2O (R05219, EC 2.1.1.152). Catalysed by precorrin-6A synthase: DVK44_31185.
7) Precorrin 6X <=> Precorrin 6Y. Precorrin 6Y + NADP+ <=> Precorrin 6X + NADPH + H+ (R05150, EC 1.3.1.54). Catalysed by precorrin-6A/cobalt-precorrin-6A reductase: DVK44_12805.
8) Precorrin 6Y <=> Precorrin 8X. 2 S-Adenosyl-L-methionine + Precorrin 6Y <=> 2 S-Adenosyl-L-homocysteine + Precorrin 8X + CO2 (R05149, EC 2.1.1.132). Catalysed by precorrin-6B C5,15-methyltransferase / cobalt-precorrin-6B C5,C15-methyltransferase: cbiE (DVK44_03590), cbiE (DVK44_12820).
9) Precorrin 8X <=> Hydrogenobyrinate (R05177, EC 5.4.99.61). Catalysed by precorrin-8X/cobalt-precorrin-8 methylmutase: DVK44_12795.
10) Hydrogenobyrinate <=> Hydrogenobyrinate a,c diamide. Hydrogenobyrinate + 2 L-Glutamine + 2 ATP + 2 H2O <=> Hydrogenobyrinate a,c diamide + 2 Orthophosphate + 2 L-Glutamate + 2 ADP (R05224, EC 6.3.5.9). Catalysed by cobyrinic acid a,c-diamide synthase: DVK44_05285.
11) Hydrogenobyrinate a,c diamide <=> Cob(II)yrinate a,c diamide. Hydrogenobyrinate a,c diamide + Cobalt ion + ATP + H2O <=> Cob(II)yrinate a,c diamide + Orthophosphate + ADP + H+ (R05227, EC 6.6.1.2). Catalysed by cobaltochelatase CobN: DVK44_12785.

## Cobalamin biosynthesis, anaerobic, uroporphyrinogen III => sirohydrochlorin => cobyrinate a,c-diamide (module M00924, partly present)
1) Uroporphyrinogen III <=> Precorrin 2. Reaction R03194 (cobA, DVK44_12955), as in step 6 of module M00846.
2) Precorrin 2 <=> Sirohydrochlorin. Reaction R03947 (cobA), as in step 7 of module M00846.
3) Sirohydrochlorin <=> Cobalt-sirohydrochlorin. Reaction R05807.
4) Cobalt-sirohydrochlorin <=> Cobalt-factor III. Cobalt-sirohydrochlorin + S-Adenosyl-L-methionine <=> Cobalt-factor III + S-Adenosyl-L-homocysteine (R05808, EC 2.1.1.151). Catalysed by precorrin-2 C20-methyltransferase / precorrin-3B C17-methyltransferase: DVK44_12800.
5) Cobalt-factor III <=> Cobalt-precorrin 4. Reaction R11580.
6) Cobalt-precorrin 4 <=> Cobalt-precorrin 5A. Cobalt-precorrin 4 + S-Adenosyl-L-methionine <=> Cobalt-precorrin 5A + S-Adenosyl-L-homocysteine (R05810, EC 2.1.1.271). Catalysed by precorrin-4/cobalt-precorrin-4 C11-methyltransferase: cobM.
7) Cobalt-precorrin 5A <=> Cobalt-precorrin 5B. Cobalt-precorrin 5A + H2O <=> Cobalt-precorrin 5B + Acetaldehyde (R07772, EC 3.7.1.12). Catalysed by cobalt-precorrin 5A hydrolase: DVK44_05295.
8) Cobalt-precorrin 5B <=> Cobalt-precorrin 6. Cobalt-precorrin 5B + S-Adenosyl-L-methionine <=> Cobalt-precorrin 6 + S-Adenosyl-L-homocysteine (R07773, EC 2.1.1.195). Catalysed by cobalt-precorrin-5B (C1)-methyltransferase: DVK44_12810.
9) Cobalt-precorrin 6 <=> Cobalt-dihydro-precorrin 6. Cobalt-precorrin 6 + NADH + H+ <=> Cobalt-dihydro-precorrin 6 + NAD+ (R05812, EC 1.3.1.106). Catalysed by precorrin-6A/cobalt-precorrin-6A reductase: DVK44_12805.
10) Cobalt-dihydro-precorrin 6 <=> Cobalt-precorrin 7. Cobalt-dihydro-precorrin 6 + S-Adenosyl-L-methionine <=> Cobalt-precorrin 7 + S-Adenosyl-L-homocysteine + CO2 (R07774, EC 2.1.1.196). Catalysed by precorrin-6B C5,15-methyltransferase / cobalt-precorrin-6B C5,C15-methyltransferase: cbiE.
11) Cobalt-precorrin 7 <=> Cobalt-precorrin 8. Cobalt-precorrin 7 + S-Adenosyl-L-methionine <=> Cobalt-precorrin 8 + S-Adenosyl-L-homocysteine (R07775, EC 2.1.1.289). Catalysed by precorrin-6B C5,15-methyltransferase / cobalt-precorrin-6B C5,C15-methyltransferase: cbiE.
12) Cobalt-precorrin 8 <=> Cobyrinate (R05814, EC 5.4.99.60). Catalysed by precorrin-8X/cobalt-precorrin-8 methylmutase: DVK44_12795.
13) Cobyrinate <=> Cob(II)yrinate a,c diamide. Cobyrinate + 2 L-Glutamine + 2 ATP + 2 H2O <=> Cob(II)yrinate a,c diamide + 2 L-Glutamate + 2 ADP + 2 Orthophosphate (R05815, EC 6.3.5.11). Catalysed by cobyrinic acid a,c-diamide synthase: DVK44_05285.

## Tetrahydrofolate biosynthesis, GTP => THF (module M00126, partly present)
1) GTP <=> Formamidopyrimidine nucleoside triphosphate. GTP + H2O <=> Formamidopyrimidine nucleoside triphosphate (R00428, EC 3.5.4.16). Catalysed by GTP cyclohydrolase IA: folE (DVK44_13365), DVK44_27730.
2) Formamidopyrimidine nucleoside triphosphate <=> 2,5-Diaminopyrimidine nucleoside triphosphate. Formamidopyrimidine nucleoside triphosphate + H2O <=> 2,5-Diaminopyrimidine nucleoside triphosphate + Formate (R05046, EC 3.5.4.16). Catalysed by GTP cyclohydrolase IA: folE, DVK44_27730.
3) 2,5-Diaminopyrimidine nucleoside triphosphate <=> 2,5-Diamino-6-(5'-triphosphoryl-3',4'-trihydroxy-2'-oxopentyl)-amino-4-oxopyrimidine (R05048, EC 3.5.4.16). Catalysed by GTP cyclohydrolase IA: folE, DVK44_27730.
4) 2,5-Diamino-6-(5'-triphosphoryl-3',4'-trihydroxy-2'-oxopentyl)-amino-4-oxopyrimidine <=> 7,8-Dihydroneopterin 3'-triphosphate. 7,8-Dihydroneopterin 3'-triphosphate + H2O <=> 2,5-Diamino-6-(5'-triphosphoryl-3',4'-trihydroxy-2'-oxopentyl)-amino-4-oxopyrimidine (R04639, EC 3.5.4.16). Catalysed by GTP cyclohydrolase IA: folE, DVK44_27730.
5) 7,8-Dihydroneopterin 3'-triphosphate <=> Dihydroneopterin phosphate. Reaction R04638.
6) Dihydroneopterin phosphate <=> 7,8-Dihydroneopterin. Reaction R04621.
Alternative to steps 5-6: 7,8-Dihydroneopterin 3'-triphosphate <=> 7,8-Dihydroneopterin. 7,8-Dihydroneopterin 3'-triphosphate + 3 H2O <=> 7,8-Dihydroneopterin + 3 Orthophosphate (R04620, EC 3.1.3.1). Catalysed by alkaline phosphatase: DVK44_30160; alkaline phosphatase D: DVK44_01095, DVK44_02220, DVK44_23970.
7) 7,8-Dihydroneopterin <=> 6-(Hydroxymethyl)-7,8-dihydropterin. 7,8-Dihydroneopterin <=> Glycolaldehyde + 6-(Hydroxymethyl)-7,8-dihydropterin (R03504, EC 4.1.2.25). Catalysed by 7,8-dihydroneopterin aldolase/epimerase/oxygenase: folB (DVK44_13350).
8) 6-(Hydroxymethyl)-7,8-dihydropterin <=> 6-Hydroxymethyl-7,8-dihydropterin diphosphate. ATP + 6-(Hydroxymethyl)-7,8-dihydropterin <=> AMP + 6-Hydroxymethyl-7,8-dihydropterin diphosphate (R03503, EC 2.7.6.3). Catalysed by 2-amino-4-hydroxy-6-hydroxymethyldihydropteridine diphosphokinase: folK (DVK44_13355).
9) From the product of step 7: 6-(Hydroxymethyl)-7,8-dihydropterin <=> Dihydropteroate. 6-(Hydroxymethyl)-7,8-dihydropterin + 4-Aminobenzoate <=> Dihydropteroate + H2O (R03066, EC 2.5.1.15). Catalysed by dihydropteroate synthase: folP (DVK44_13340), folP (DVK44_23225).
10) From the product of step 8: 6-Hydroxymethyl-7,8-dihydropterin diphosphate <=> Dihydropteroate. 6-Hydroxymethyl-7,8-dihydropterin diphosphate + 4-Aminobenzoate <=> Diphosphate + Dihydropteroate (R03067, EC 2.5.1.15). Catalysed by dihydropteroate synthase: folP.
11) Dihydropteroate <=> Dihydrofolate. ATP + Dihydropteroate + L-Glutamate <=> ADP + Orthophosphate + Dihydrofolate (R02237, EC 6.3.2.12, 6.3.2.17). Catalysed by dihydrofolate synthase / folylpolyglutamate synthase: DVK44_09160.
12) Dihydrofolate <=> Tetrahydrofolate. Reaction R00936 or R00939.

## Methionine biosynthesis, aspartate => homoserine => methionine (module M00017, partly present)
1) L-Aspartate <=> 4-Phospho-L-aspartate. Reaction R00480 (DVK44_14270), as in step 1 of module M00016.
2) 4-Phospho-L-aspartate <=> L-Aspartate 4-semialdehyde. Reaction R02291 (DVK44_09285, DVK44_14265), as in step 2 of module M00016.
3) L-Aspartate 4-semialdehyde <=> L-Homoserine. Reaction R01773 (DVK44_24410, DVK44_33680), as in step 3 of module M00018. Alternatively: Reaction R01775 (DVK44_24410, DVK44_33680), as in step 3 of module M00018.
4) L-Homoserine <=> O-Succinyl-L-homoserine. Succinyl-CoA + L-Homoserine <=> CoA + O-Succinyl-L-homoserine (R01777, EC 2.3.1.46). Catalysed by homoserine O-acetyltransferase/O-succinyltransferase: DVK44_33100.
5) O-Succinyl-L-homoserine <=> L-Cystathionine. O-Succinyl-L-homoserine + L-Cysteine <=> L-Cystathionine + Succinate (R03260, EC 2.5.1.48). Catalysed by cystathionine gamma-synthase: DVK44_22535.
6) From the product of step 3: L-Homoserine <=> O-Phospho-L-homoserine. Reaction R01771 (DVK44_24420, DVK44_33610), as in step 4 of module M00018.
7) O-Phospho-L-homoserine <=> L-Cystathionine. Reaction R13363.
8) L-Cystathionine <=> L-Homocysteine. Reaction R01286.
9) L-Homocysteine <=> L-Methionine. 5-Methyltetrahydrofolate + L-Homocysteine <=> Tetrahydrofolate + L-Methionine (R00946, EC 2.1.1.13). Catalysed by 5-methyltetrahydrofolate--homocysteine methyltransferase: metH (DVK44_04210). Alternatively: 5-Methyltetrahydropteroyltri-L-glutamate + L-Homocysteine <=> Tetrahydropteroyltri-L-glutamate + L-Methionine (R04405, EC 2.1.1.14). Catalysed by 5-methyltetrahydropteroyltriglutamate--homocysteine methyltransferase: DVK44_28005.

## Lysine degradation, bacteria, L-lysine => glutarate => succinate/acetyl-CoA (module M00957, partly present)
1) L-Lysine <=> 5-Aminopentanamide. L-Lysine + Oxygen <=> 5-Aminopentanamide + CO2 + H2O (R00449, EC 1.13.12.2). Catalysed by lysine 2-monooxygenase: DVK44_03165, DVK44_35645.
2) 5-Aminopentanamide <=> 5-Aminopentanoate. 5-Aminopentanamide + H2O <=> 5-Aminopentanoate + Ammonia (R02273, EC 3.5.1.30). Catalysed by 5-aminopentanamidase: DVK44_03170.
3) 5-Aminopentanoate <=> 5-Oxopentanoate. 5-Aminopentanoate + 2-Oxoglutarate <=> 5-Oxopentanoate + L-Glutamate (R02274, EC 2.6.1.48). Catalysed by 4-aminobutyrate aminotransferase / (S)-3-amino-2-methylpropionate transaminase / 5-aminovalerate transaminase: gabT.
4) 5-Oxopentanoate <=> Glutarate. 5-Oxopentanoate + NAD+ + H2O <=> Glutarate + NADH + H+ (R02401, EC 1.2.1.20). Catalysed by succinate-semialdehyde dehydrogenase / glutarate-semialdehyde dehydrogenase: DVK44_21365, DVK44_31220.
5) Glutarate + 2-Oxoglutarate <=> (S)-2-Hydroxyglutarate + Succinate. Reaction R12216.
6) (S)-2-Hydroxyglutarate <=> 2-Oxoglutarate. (S)-2-Hydroxyglutarate + Quinone <=> 2-Oxoglutarate + Hydroquinone (R12217, EC 1.1.5.13). Catalysed by (S)-2-hydroxyglutarate dehydrogenase: DVK44_14630.
7) From the product of step 4: Glutarate <=> Glutaryl-CoA. Reaction R13035.
8) Glutaryl-CoA <=> Crotonoyl-CoA. Glutaryl-CoA + Electron-transferring flavoprotein <=> Crotonoyl-CoA + Reduced electron-transferring flavoprotein + CO2 (R02488, EC 1.3.8.6). Catalysed by glutaryl-CoA dehydrogenase: DVK44_04785.
9) Crotonoyl-CoA <=> (S)-3-Hydroxybutanoyl-CoA. Reaction R03026 (DVK44_25150, DVK44_30715), as in step 26 of module M00087.
10) (S)-3-Hydroxybutanoyl-CoA <=> Acetoacetyl-CoA. Reaction R01975 (DVK44_30715), as in step 27 of module M00087.
